Carbon fixation in photosynthetic organisms in Luteipulveratus mongoliensis
Subsystem of KBase model GCF_001190945.1, a genome-scale metabolic model of Luteipulveratus mongoliensis. It holds 3 reactions and 3 genes.
The model file names no subsystems; reactions are grouped by the subsystem or pathway that their identifiers have in BiGG, VMH, KEGG or MetaCyc, so a group may be only a fragment of its pathway.

1. Sedoheptulose 1,7-bisphosphate D-glyceraldehyde-3-phosphate-lyase (rxn01334_c0), EC 4.1.2.-, 4.1.2.13
   Sedoheptulose 1,7-bisphosphate <=> Glycerone-phosphate + D-Erythrose4-phosphate  (cytosol)
   Genes: VV02_RS06160

2. D-Fructose 6-phosphate:D-glyceraldehyde-3-phosphate glycolaldehyde transferase (rxn00785_c0), EC 2.2.1.1
   D-fructose-6-phosphate + Glyceraldehyde3-phosphate <=> D-Xylulose5-phosphate + D-Erythrose4-phosphate  (cytosol)
   Genes: VV02_RS14515

3. D-fructose-6-phosphate D-erythrose-4-phosphate-lyase (adding phosphate; acetyl-phosphate-forming) (rxn00548_c0), EC 4.1.2.22
   Phosphate + D-fructose-6-phosphate => H2O + Acetylphosphate + D-Erythrose4-phosphate  (cytosol)
   Genes: VV02_RS24990

Genes: VV02_RS06160, VV02_RS24990, VV02_RS14515